Path2Models BMID000000142664: Monoterpenoid biosynthesis
Organism: Chlamydia trachomatis F/SW5
2 reactions.
The model assigns no subsystems; reactions are grouped by the KEGG pathway of their KEGG reaction, so a group may be only a fragment of its pathway. Arrows are two-way because the pipeline did not curate directions.

reaction | equation | compartment | EC | gene rule | PMID
MNXR57240_i: geranyl-diphosphate diphosphate-lyase [(3S)-linalool-forming] | Geranyl diphosphate + H2O ⇌ diphosphate(3-) + (S)-linalool | intracellular | 4.2.3.-, 4.2.3.25 | - | -
MNXR57241_i: geranyl-diphosphate diphosphate-lyase [(3R)-linalool-forming] | Geranyl diphosphate + H2O ⇌ diphosphate(3-) + (R)-linalool | intracellular | 4.2.3.26 | - | -